One subsystem of GCA_036503815.1 (dienerlab/2026_strain_course), a genome-scale metabolic model of an organism or community that the file does not name: 5 reactions and 4 genes.

1. 5-phosphoribosylamine:diphosphate phospho-alpha-D-ribosyltransferase (glutamate-amidating), EC 2.4.2.14
   H2O + L-Glutamine + PRPP => PPi + H+ + L-Glutamate + 5-Phosphoribosylamine  (cytosol)
   Genes: AP027764_1_1480

2. 5-Phospho-D-ribosylamine:glycine ligase (ADP-forming), EC 6.3.4.13
   ATP + Glycine + 5-Phosphoribosylamine => Phosphate + H+ + ADP + GAR  (cytosol)
   Genes: AP027764_1_4256

3. glycinamide ribonucleotide transformylase, EC 6.3.1.21
   ATP + Formate + GAR => Phosphate + H+ + ADP + N-Formyl-GAR  (cytosol)
   Genes: AP027764_1_2029

4. 5'-Phosphoribosylformylglycinamide:L-glutamine amido-ligase (ADP-forming), EC 6.3.5.3
   H2O + ATP + L-Glutamine + N-Formyl-GAR => Phosphate + H+ + ADP + L-Glutamate + 5'-Phosphoribosylformylglycinamidine  (cytosol)

5. 2-(Formamido)-N1-(5-phosphoribosyl)acetamidine cyclo-ligase (ADP-forming), EC 6.3.3.1
   ATP + 5'-Phosphoribosylformylglycinamidine => Phosphate + H+ + ADP + AIR  (cytosol)
   Genes: AP027764_1_1315

Genes: AP027764_1_1480, AP027764_1_4256, AP027764_1_1315, AP027764_1_2029

Subsystem: 5-aminoimidazole ribonucleotide biosynthesis II